Model Exported from COBRA Toolbox (emilpaulitz/PCM): Lysine biosynthesis
Organism: an organism or community that the file does not name
8 reactions and 15 genes.

reaction | equation | compartment | EC | gene rule | PMID
R00480: ATP:L-aspartate 4-phosphotransferase | Adenosine 5-triphosphate + Aspartate -> Adenosine 5-diphosphate + Aspartyl-4-phosphate | chloroplast | 2.7.2.4 | LOC119980041 or LOC119992294 or LOC119997638 or LOC120010977 or lcl_NC_052243.1_prot_XP_038717886.1_65 or lcl_NC_052243.1_prot_XP_038717887.1_66 or lcl_NC_052253.1_prot_XP_038694928.1_1189 | -
R02291: L-Aspartate-4-semialdehyde:NADP+ oxidoreductase (phosphorylating) | NADP+ + Orthophosphate + Aspartate 4-semialdehyde <-> NADPH + H+, proton + Aspartyl-4-phosphate | chloroplast | 1.2.1.11 | LOC119994216 | -
R01773: L-Homoserine:NAD+ oxidoreductase | NAD+ + Homoserine <-> NADH + H+, proton + Aspartate 4-semialdehyde | chloroplast | 1.1.1.3 | LOC119992294 or LOC120010977 or lcl_NC_052243.1_prot_XP_038717886.1_65 or lcl_NC_052243.1_prot_XP_038717887.1_66 or lcl_NC_052253.1_prot_XP_038694928.1_1189 | -
R01775: L-homoserine:NADP+ oxidoreductase | NADP+ + Homoserine <-> NADPH + H+, proton + Aspartate 4-semialdehyde | chloroplast | 1.1.1.3 | LOC119992294 or LOC120010977 or lcl_NC_052243.1_prot_XP_038717886.1_65 or lcl_NC_052243.1_prot_XP_038717887.1_66 or lcl_NC_052253.1_prot_XP_038694928.1_1189 | -
R04198: 2,3,4,5-tetrahydrodipicolinate:NAD+ 4-oxidoreductase | H2O, water + NAD+ + 2,3,4,5-Tetrahydrodipicolinate <-> NADH + H+, proton + (2S,4S)-4-Hydroxy-2,3,4,5-tetrahydrodipicolinate | chloroplast | 1.17.1.8 | LOC120005602 or lcl_NC_052235.1_prot_XP_038701016.1_2295 or lcl_NC_052235.1_prot_XP_038701017.1_2296 or lcl_NC_052240.1_prot_XP_038711265.1_1493 or lcl_NC_052240.1_prot_XP_038711266.1_1494 | -
R04199: 2,3,4,5-tetrahydrodipicolinate:NADP+ 4-oxidoreductase | H2O, water + NADP+ + 2,3,4,5-Tetrahydrodipicolinate <-> NADPH + H+, proton + (2S,4S)-4-Hydroxy-2,3,4,5-tetrahydrodipicolinate | chloroplast | 1.17.1.8 | LOC120005602 or lcl_NC_052235.1_prot_XP_038701016.1_2295 or lcl_NC_052235.1_prot_XP_038701017.1_2296 or lcl_NC_052240.1_prot_XP_038711265.1_1493 or lcl_NC_052240.1_prot_XP_038711266.1_1494 | -
R07613: LL-2,6-diaminoheptanedioate:2-oxoglutarate aminotransferase | alpha-Ketoglutarate, 2-Oxoglutarate + Diaminopimelate <-> H2O, water + Glutamate + H+, proton + 2,3,4,5-Tetrahydrodipicolinate | chloroplast | 2.6.1.83 | LOC119983279 | -
R02735: LL-2,6-Diaminoheptanedioate 2-epimerase | Diaminopimelate <-> meso-Diaminopimelate | chloroplast | 5.1.1.7 | LOC120012869 | -